# Cardiolipin Biosynthesis CL(14:0/20:2(11Z,14Z)/22:6(4Z,7Z,10Z,13Z,16Z,19Z)/18:2(9Z,12Z)) (SMP0201849)

Organism: Homo sapiens
Category: Metabolic

## Summary
Cardiolipin (CL) is an important component of the inner mitochondrial membrane where it constitutes about 20% of the total lipid composition. It is essential for the optimal function of numerous enzymes that are involved in mitochondrial energy metabolism (Wikipedia). Cardiolipin biosynthesis occurs mainly in the mitochondria, but there also exists an alternative synthesis route for CDP-diacylglycerol that takes place in the endoplasmic reticulum. This second route may supplement this pathway. All membrane-localized enzymes are coloured dark green in the image. First, dihydroxyacetone phosphate (or glycerone phosphate) from glycolysis is used by the cytosolic enzyme glycerol-3-phosphate dehydrogenase [NAD(+)] to synthesize sn-glycerol 3-phosphate. Second, the mitochondrial outer membrane enzyme glycerol-3-phosphate acyltransferase esterifies an acyl-group to the sn-1 position of sn-glycerol 3-phosphate to form 1-acyl-sn-glycerol 3-phosphate (lysophosphatidic acid or LPA). Third, the enzyme 1-acyl-sn-glycerol-3-phosphate acyltransferase converts LPA into phosphatidic acid (PA or 1,2-diacyl-sn-glycerol 3-phosphate) by esterifying an acyl-group to the sn-2 position of the glycerol backbone. PA is then transferred to the inner mitochondrial membrane to continue cardiolipin synthesis. Fourth, magnesium-dependent phosphatidate cytidylyltransferase catalyzes the conversion of PA into CDP-diacylglycerol. Fifth, CDP-diacylglycerol--glycerol-3-phosphate 3-phosphatidyltransferase synthesizes phosphatidylglycerophosphate (PGP). Sixth, phosphatidylglycerophosphatase and protein-tyrosine phosphatase dephosphorylates PGP to form phosphatidylglycerol (PG). Last, cardiolipin synthase catalyzes the synthesis of cardiolipin by transferring a phosphatidyl group from a second CDP-diacylglycerol to PG. It requires a divalent metal cation cofactor.

## Proteins
Glycerol-3-phosphate dehydrogenase [NAD(+)], cytoplasmic (GPD1, P21695); 1-Acyl-sn-glycerol-3-phosphate acyltransferase epsilon (AGPAT5, Q9NUQ2); Phosphatidate cytidylyltransferase 2 (CDS2, O95674); CDP-diacylglycerol--glycerol-3-phosphate 3-phosphatidyltransferase, mitochondrial (PGS1, Q32NB8); Phosphatidylglycerophosphatase and protein-tyrosine phosphatase 1 (PTPMT1, Q8WUK0); Cardiolipin synthase (CRLS1, Q9UJA2); Glycerol-3-phosphate acyltransferase

## Genes in the diagram
GPAM

## Metabolites
CDP-DG(22:6(4Z,7Z,10Z,13Z,16Z,19Z)/18:2(9Z,12Z)); Coenzyme A; Cytidine monophosphate; Cytidine triphosphate; Dihydroxyacetone phosphate; Eicosadienoyl-CoA; Glycerol 3-phosphate; Hydrogen Ion; LysoPA(14:0/0:0); NAD; NADH; PA(14:0/20:2(11Z,14Z)); PG(16:0/16:0); Phosphate; Pyrophosphate; Tetradecanoyl-CoA ; Water

## Reactions among these elements
1. Dihydroxyacetone phosphate + NADH => Glycerol 3-phosphate + NAD; catalysed by Glycerol-3-phosphate dehydrogenase [NAD(+)], cytoplasmic (GPD1)
2. Tetradecanoyl-CoA  + Glycerol 3-phosphate => Coenzyme A + LysoPA(14:0/0:0); catalysed by Glycerol-3-phosphate acyltransferase (GPAM), glycerol-3-phosphate acyltransferase
3. LysoPA(14:0/0:0) + Eicosadienoyl-CoA => Coenzyme A + PA(14:0/20:2(11Z,14Z)); catalysed by 1-Acyl-sn-glycerol-3-phosphate acyltransferase epsilon

## References
PMID 16678169, PMID 21173190, PMID 22409430, PMID 18238778, PMID 24549054, PMID 7772607, PMID 14702039, PMID 17974005